One subsystem of AGORA2 Burkholderia cepacia GG4, a genome-scale metabolic model of Burkholderia cepacia GG4, version 2.01: 5 reactions and 9 genes.

1. Propanoate:CoA ligase (AMP-forming) irreversible
   ATP + H+ + Propionate => Propinol adenylate + Diphosphate  (cytosol)
   Genes: g.23290.CDS.2465 or g.23290.CDS.1918 or g.23290.CDS.6063 or g.23290.CDS.3623

2. Propinol Adenylate:Coa Ligase (AMP-Forming) Ec:6.2.1.17 Ec:6.2.1.1
   Propinol adenylate + CoA <=> AMP + H+ + Propanoyl-CoA  (cytosol)
   Genes: g.23290.CDS.1918 or g.23290.CDS.2465 or g.23290.CDS.6063 or g.23290.CDS.3623

3. ATP:(R)-Glycerate 3-Phosphotransferase Ec:2.7.1.31
   ATP + D-glycerate => 3-Phospho-D-glycerate + ADP + H+  (cytosol)
   Genes: g.23290.CDS.1377 or g.23290.CDS.2353

4. Isocitrate:NADP+ Oxidoreductase (Decarboxylating) Ec:1.1.1.42
   Isocitrate + NADP+ <=> oxalatosuccinate(3-) + H+ + NADPH  (cytosol)
   Genes: g.23290.CDS.1704 or g.23290.CDS.1586 or g.23290.CDS.1513

5. Oxalosuccinate:NADP+ Oxidoreductase (Decarboxylating) Ec:1.1.1.42
   oxalatosuccinate(3-) + H+ => 2-Oxoglutarate + CO2  (cytosol)
   Genes: g.23290.CDS.1586 or g.23290.CDS.1513 or g.23290.CDS.1704

Genes: g.23290.CDS.1586, g.23290.CDS.1513, g.23290.CDS.1704, g.23290.CDS.1918, g.23290.CDS.2465, g.23290.CDS.6063, g.23290.CDS.3623, g.23290.CDS.1377, g.23290.CDS.2353

Subsystem: Unassigned